AGORA2 Streptococcus mutans 4SM1: Beta-alanine metabolism
Organism: Streptococcus mutans 4SM1
5 reactions and 9 genes.

1. Aminobutyraldehyde Dehydrogenase (ABUTD), EC 1.2.1.-, 1.2.1.19, 1.2.1.3
   4-Aminobutanal + H2O + NAD+ -> 4-Aminobutanoate + 2 H+ + NADH  (cytosol)
   Genes: SMU22_RS06245 or WP_002265864.1

2. beta-Alanyl-CoA cmmonia-lyase (BACOAAL)
   beta-Alanyl-CoA <-> H+ + Ammonium + acryloyl-CoA(4-)  (cytosol)
   Genes: SMU22_RS02600 or WP_002262512.1

3. beta-Alanyl-N(pai)-methyl-L-histidine hydrolase (BAMHH)
   Anserine + H2O <-> 3-Methylhistidine + beta-alanine  (cytosol)
   Genes: SMU22_RS00925

4. N-(D-1-carboxyethyl)-beta-alanine:NAD+ oxidoreductase(beta-alanine-forming) (CEBALAOR)
   beta-Alanopine + H2O + NAD+ <-> beta-alanine + H+ + NADH + Pyruvate  (cytosol)
   Genes: SMU22_RS06425 or I6L88_RS04590 [WP_002262814.1]

5. N-Acetyl-beta-alanine amidohydrolase (NABALAAH)
   H2O + N-Acetyl-beta-alanine <-> Acetate + beta-alanine  (cytosol)
   Genes: SMU22_RS05320 or WP_032528976.1

Genes: SMU22_RS06245, WP_002265864.1, SMU22_RS02600, WP_002262512.1, SMU22_RS00925, SMU22_RS06425, I6L88_RS04590, SMU22_RS05320, WP_032528976.1